Purine metabolism in Cupriavidus necator H16
Subsystem of iCN1361 (SBRCNottingham/CnecatorGSM), a genome-scale metabolic model of Cupriavidus necator H16. It holds 32 reactions and 40 genes.
The model file names no subsystems; reactions are grouped by the subsystem or pathway that their identifiers have in BiGG, VMH, KEGG or MetaCyc, so a group may be only a fragment of its pathway.

- P1,P4-bis(5'-guanosyl) tetraphosphate + H2O => GMP + GTP + 2 H+ in the cytosol. 3.6.1.17-RXN, encoded by h16_A3406 or h16_A0281.
- GMP + H2O => guanosine + phosphate in the cytosol. RXN-7609 (EC 3.1.3.5), encoded by h16_A3563.
- allantoate + 2 H+ + H2O <=> ammonium + CO2 + (S)-ureidoglycine in the cytosol. ALLANTOATE-DEIMINASE-RXN (EC 3.5.3.9), encoded by h16_A1465 or h16_A3589 or h16_B2069.
- 5-amino-1-(5-phospho-β-D-ribosyl)imidazole + CO2 => 5-amino-1-(5-phospho-D-ribosyl)imidazole-4-carboxylate + 2 H+ in the cytosol. AIRCARBOXY-RXN (EC 4.1.1.21), encoded by purE and purK.
- ATP + 2'-deoxyadenosine <=> ADP + dAMP + H+ in the cytosol. DEOXYADENOSINE-KINASE-RXN (EC 2.7.1.74), encoded by h16_A3083.
- ATP + 2'-deoxyguanosine <=> ADP + dGMP + H+ in the cytosol. DEOXYGUANOSINE-KINASE-RXN (EC 2.7.1.74), encoded by h16_A3083.
- IMP + NAD+ + H2O <=> NADH + H+ + XMP in the cytosol. IMP-DEHYDROG-RXN (EC 1.1.1.205), encoded by guaB or h16_A0062.
- dADP + phosphoenolpyruvate + H+ => dATP + pyruvate in the cytosol. RXN-14192 (EC 2.7.1.40), encoded by pyk1 or pyk2 or pyk3.
- ATP + dADP <=> ADP + dATP in the cytosol. DADPKIN-RXN (EC 2.7.4.6), encoded by ndk.
- dGDP + phosphoenolpyruvate + H+ => dGTP + pyruvate in the cytosol. RXN-14207 (EC 2.7.1.40), encoded by pyk1 or pyk2 or pyk3.
- ATP + L-glutamine + H2O + XMP => AMP + L-glutamate + GMP + diphosphate + 2 H+ in the cytosol. GMP-SYN-GLUT-RXN (EC 6.3.5.2), encoded by h16_A1627 or h16_A1917 or guaA.
- P1,P4-bis(5'-adenosyl) tetraphosphate + H2O => 2 ADP + 2 H+ in the cytosol. 3.6.1.41-RXN, encoded by h16_A2910.
- adenosine + ATP => ADP + AMP + H+ in the cytosol. ADENOSINE-KINASE-RXN (EC 2.7.1.20), no gene assigned.
- ATP => cyclic-AMP + diphosphate in the cytosol. ADENYLATECYC-RXN (EC 4.6.1.1), encoded by h16_A1791 or h16_B1017 or h16_A1809 or cycR2 or cycR1 or h16_A0674 or h16_B2160.
- GTP + IMP + L-aspartate => adenylo-succinate + GDP + 2 H+ + phosphate in the cytosol. ADENYLOSUCCINATE-SYNTHASE-RXN (EC 6.3.4.4), encoded by purA1 or purA2.
- AMP + ATP <=> 2 ADP in the cytosol. ADENYL-KIN-RXN (EC 2.7.4.3), encoded by adk.
- 10-formyl-tetrahydrofolate mono-L-glutamate + 5-amino-1-(5-phospho-D-ribosyl)imidazole-4-carboxamide <=> 5-formamido-1-(5-phospho-D-ribosyl)-imidazole-4-carboxamide + 5,6,7,8-tetrahydrofolate in the cytosol. AICARTRANSFORM-RXN (EC 2.1.2.3), encoded by purH.
- allantoate + H2O <=> (S)-ureidoglycolate + urea in the cytosol. ALLANTOICASE-RXN (EC 3.5.3.4), encoded by h16_B2460.
- (S)-ureidoglycolate <=> glyoxylate + urea in the cytosol. UREIDOGLYCOLATE-LYASE-RXN (EC 4.3.2.3), encoded by h16_B2455.
- AMP + H2O => adenine + RIBOSE_5P in the cytosol. AMP-NUCLEOSID-RXN (EC 3.2.2.4), encoded by amn.
- ATP + dCDP <=> ADP + dCTP in the cytosol. DCDPKIN-RXN (EC 2.7.4.6), encoded by ndk.
- ATP + dGDP => ADP + dGTP in the cytosol. DGDPKIN-RXN (EC 2.7.4.6), encoded by ndk.
- ATP + dTDP <=> ADP + dTTP in the cytosol. DTDPKIN-RXN (EC 2.7.4.6), encoded by ndk.
- 5-phospho-β-D-ribosylamine + ATP + glycine => N1-(5-phospho-β-D-ribosyl)glycinamide + ADP + H+ + phosphate in the cytosol. GLYRIBONUCSYN-RXN (EC 6.3.4.13), encoded by purD.
- 10-formyl-tetrahydrofolate mono-L-glutamate + N1-(5-phospho-β-D-ribosyl)glycinamide => N2-formyl-N1-(5-phospho-β-D-ribosyl)glycinamide + H+ + 5,6,7,8-tetrahydrofolate in the cytosol. GART-RXN (EC 2.1.2.2), encoded by purN.
- N2-formyl-N1-(5-phospho-β-D-ribosyl)glycinamide + ATP + L-glutamine + H2O => 2-(formamido)-N1-(5-phospho-β-D-ribosyl)acetamidine + ADP + L-glutamate + H+ + phosphate in the cytosol. FGAMSYN-RXN (EC 6.3.5.3), encoded by purL.
- 2-(formamido)-N1-(5-phospho-β-D-ribosyl)acetamidine + ATP => 5-amino-1-(5-phospho-β-D-ribosyl)imidazole + ADP + H+ + phosphate in the cytosol. AIRS-RXN (EC 6.3.3.1), encoded by purM.
- ADP-D-ribose + H2O => AMP + 2 H+ + RIBOSE_5P in the cytosol. RXN0-1441 (EC 3.6.1.53), encoded by h16_A1404.
- ATP + IDP => ADP + ITP in the cytosol. RXN-14120 (EC 2.7.4.6), encoded by ndk.
- 5-amino-1-(5-phospho-D-ribosyl)imidazole-4-carboxamide + diphosphate => 5-amino-4-imidazolecarboxyamide + 5-phospho-α-D-ribose 1-diphosphate in the cytosol. RXN-14270 (EC 2.4.2.7), encoded by apt.
- guanine + 5-phospho-α-D-ribose 1-diphosphate => GMP + diphosphate in the cytosol. GUANPRIBOSYLTRAN-RXN (EC 2.4.2.8), encoded by hprT.
- ATP + UDP <=> ADP + UTP in the cytosol. UDPKIN-RXN (EC 2.7.4.6), encoded by ndk.